One subsystem of ecModel_batch (SysBioChalmers/EnzymeConstrained_humanModels), a genome-scale metabolic model of Homo sapiens: 85 reactions and 31 genes.

reaction | equation | compartment | EC | gene rule | PMID
(arm) | 2 GSH + H2O2 → pmet_HMR_4120 | extracellular | - | GPX7 or PRDX1 or PRDX6 or PRDX5 or GPX8 or PRDX3 or GPX4 or PRDX2 or GPX2 or GPX6 or GPX3 or GPX5 or GPX1 | -
(No1) | 4.1459e-07 prot_Q96SL4 + pmet_HMR_4120 → GSSG + 2 H2O | extracellular | - | GPX7 | -
(No2) | 2.9026e-07 prot_Q06830 + pmet_HMR_4120 → GSSG + 2 H2O | extracellular | - | PRDX1 | -
(No3) | 2.9026e-07 prot_P30041 + pmet_HMR_4120 → GSSG + 2 H2O | extracellular | - | PRDX6 | -
(No4) | 2.9026e-07 prot_P30044 + pmet_HMR_4120 → GSSG + 2 H2O | extracellular | - | PRDX5 | -
(No5) | 4.1459e-07 prot_Q8TED1 + pmet_HMR_4120 → GSSG + 2 H2O | extracellular | - | GPX8 | -
(No6) | 2.9026e-07 prot_P30048 + pmet_HMR_4120 → GSSG + 2 H2O | extracellular | - | PRDX3 | -
(No7) | 3.0525e-06 prot_P36969 + pmet_HMR_4120 → GSSG + 2 H2O | extracellular | - | GPX4 | -
(No8) | 2.9026e-07 prot_P32119 + pmet_HMR_4120 → GSSG + 2 H2O | extracellular | - | PRDX2 | -
(No9) | 4.1459e-07 prot_P18283 + pmet_HMR_4120 → GSSG + 2 H2O | extracellular | - | GPX2 | -
(No10) | 4.1459e-07 prot_P59796 + pmet_HMR_4120 → GSSG + 2 H2O | extracellular | - | GPX6 | -
(No11) | 4.1459e-07 prot_P22352 + pmet_HMR_4120 → GSSG + 2 H2O | extracellular | - | GPX3 | -
(No12) | 4.1459e-07 prot_O75715 + pmet_HMR_4120 → GSSG + 2 H2O | extracellular | - | GPX5 | -
(No13) | 4.1459e-07 prot_P07203 + pmet_HMR_4120 → GSSG + 2 H2O | extracellular | - | GPX1 | -
(arm) | GSH + H2O → pmet_HMR_4176 | extracellular | - | GGT5 or GGT1 or GGT7 or ENSG00000133475 or GGT6 | -
(No1) | 2.4155e-07 prot_P36269 + pmet_HMR_4176 → cys-gly + glutamate | extracellular | - | GGT5 | -
(arm) | cys-gly + H2O → pmet_HMR_4329 | extracellular | - | LAP3 or NPEPPS or ANPEP | -
(No1) | 2.3481e-06 prot_P28838 + pmet_HMR_4329 → cysteine + glycine | extracellular | - | LAP3 | -
(No2) | 1.9701e-06 prot_P55786 + pmet_HMR_4329 → cysteine + glycine | extracellular | - | NPEPPS | -
(No3) | 9.1676e-07 prot_P15144 + pmet_HMR_4329 → cysteine + glycine | extracellular | - | ANPEP | -
(No2) | 2.4155e-07 prot_P19440 + pmet_HMR_4176 → cys-gly + glutamate | extracellular | - | GGT1 | -
(No3) | 2.4155e-07 prot_Q9UJ14 + pmet_HMR_4176 → cys-gly + glutamate | extracellular | - | GGT7 | -
(No4) | 2.4155e-07 prot_P36268 + pmet_HMR_4176 → cys-gly + glutamate | extracellular | - | ENSG00000133475 | -
(No5) | 2.4155e-07 prot_Q6P531 + pmet_HMR_4176 → cys-gly + glutamate | extracellular | - | GGT6 | -
(No1) | GSSG [cytosol] + H+ [cytosol] + NADH [cytosol] + 1.3228e-06 prot_P00390 [extracellular] → 2 GSH [cytosol] + NAD+ [cytosol] | several | - | GSR | -
(arm) | 2 GSH + H2O2 → pmet_HMR_4116 | cytosol | - | GPX7 or PRDX1 or PRDX6 or PRDX5 or GPX8 or PRDX3 or GPX4 or PRDX2 or GPX2 or GPX6 or GPX3 or GPX5 or GPX1 | -
(No1) | pmet_HMR_4116 [cytosol] + 4.1459e-07 prot_Q96SL4 [extracellular] → GSSG [cytosol] + 2 H2O [cytosol] | several | - | GPX7 | -
(No2) | pmet_HMR_4116 [cytosol] + 2.9026e-07 prot_Q06830 [extracellular] → GSSG [cytosol] + 2 H2O [cytosol] | several | - | PRDX1 | -
(No3) | 2.9026e-07 prot_P30041 [extracellular] + pmet_HMR_4116 [cytosol] → GSSG [cytosol] + 2 H2O [cytosol] | several | - | PRDX6 | -
(No4) | pmet_HMR_4116 [cytosol] + 2.9026e-07 prot_P30044 [extracellular] → GSSG [cytosol] + 2 H2O [cytosol] | several | - | PRDX5 | -
(No5) | pmet_HMR_4116 [cytosol] + 4.1459e-07 prot_Q8TED1 [extracellular] → GSSG [cytosol] + 2 H2O [cytosol] | several | - | GPX8 | -
(No6) | pmet_HMR_4116 [cytosol] + 2.9026e-07 prot_P30048 [extracellular] → GSSG [cytosol] + 2 H2O [cytosol] | several | - | PRDX3 | -
(No7) | pmet_HMR_4116 [cytosol] + 3.0525e-06 prot_P36969 [extracellular] → GSSG [cytosol] + 2 H2O [cytosol] | several | - | GPX4 | -
(No8) | pmet_HMR_4116 [cytosol] + 2.9026e-07 prot_P32119 [extracellular] → GSSG [cytosol] + 2 H2O [cytosol] | several | - | PRDX2 | -
(No9) | pmet_HMR_4116 [cytosol] + 4.1459e-07 prot_P18283 [extracellular] → GSSG [cytosol] + 2 H2O [cytosol] | several | - | GPX2 | -
(No10) | pmet_HMR_4116 [cytosol] + 4.1459e-07 prot_P59796 [extracellular] → GSSG [cytosol] + 2 H2O [cytosol] | several | - | GPX6 | -
(No11) | pmet_HMR_4116 [cytosol] + 4.1459e-07 prot_P22352 [extracellular] → GSSG [cytosol] + 2 H2O [cytosol] | several | - | GPX3 | -
(No12) | pmet_HMR_4116 [cytosol] + 4.1459e-07 prot_O75715 [extracellular] → GSSG [cytosol] + 2 H2O [cytosol] | several | - | GPX5 | -
(No13) | pmet_HMR_4116 [cytosol] + 4.1459e-07 prot_P07203 [extracellular] → GSSG [cytosol] + 2 H2O [cytosol] | several | - | GPX1 | -
(arm) | GSH + H2O → pmet_HMR_4175 | cytosol | - | GGT5 or GGT1 or GGT7 or ENSG00000133475 or GGT6 | -
(No1) | pmet_HMR_4175 [cytosol] + 2.4155e-07 prot_P36269 [extracellular] → cys-gly [cytosol] + glutamate [cytosol] | several | - | GGT5 | -
(arm) | cys-gly + H2O → pmet_HMR_4328 | cytosol | - | LAP3 or NPEPPS or ANPEP | -
(No1) | pmet_HMR_4328 [cytosol] + 2.3481e-06 prot_P28838 [extracellular] → cysteine [cytosol] + glycine [cytosol] | several | - | LAP3 | -
(arm) | ATP + cysteine + glutamate → pmet_HMR_4324 | cytosol | - | GCLC or GCLM | -
(No1) | pmet_HMR_4324 [cytosol] + 3.3875e-05 prot_P48506 [extracellular] → ADP [cytosol] + gamma-glutamyl-cysteine [cytosol] + H+ [cytosol] + Pi [cytosol] | several | - | GCLC | -
(No1) | ATP [cytosol] + gamma-glutamyl-cysteine [cytosol] + glycine [cytosol] + 1.7715e-05 prot_P48637 [extracellular] → ADP [cytosol] + GSH [cytosol] + H+ [cytosol] + Pi [cytosol] | several | - | GSS | -
(arm) | alanine + GSH → pmet_HMR_8769 | cytosol | - | GGT5 or GGT1 or GGT7 or ENSG00000133475 or GGTLC1 or GGT6 | -
(No1) | 2.4155e-07 prot_P36269 [extracellular] + pmet_HMR_8769 [cytosol] → (5-L-glutamyl)-L-amino acid [extracellular] + cys-gly [extracellular] | several | - | GGT5 | -
(arm) | (5-L-glutamyl)-L-amino acid → pmet_HMR_8770 | extracellular | - | GGCT or GGACT | -
(No1) | 1.5179e-05 prot_O75223 [extracellular] + pmet_HMR_8770 [extracellular] → 5-oxoproline [cytosol] + alanine [cytosol] | several | - | GGCT | -
(No1) | 5-oxoproline [cytosol] + ATP [cytosol] + 2 H2O [cytosol] + 0.0023742 prot_O14841 [extracellular] → ADP [cytosol] + glutamate [cytosol] + H+ [cytosol] + Pi [cytosol] | several | - | OPLAH | -
(No2) | 1.5179e-05 prot_Q9BVM4 [extracellular] + pmet_HMR_8770 [extracellular] → 5-oxoproline [cytosol] + alanine [cytosol] | several | - | GGACT | -
(No2) | 2.4155e-07 prot_P19440 [extracellular] + pmet_HMR_8769 [cytosol] → (5-L-glutamyl)-L-amino acid [extracellular] + cys-gly [extracellular] | several | - | GGT1 | -
(No3) | 2.4155e-07 prot_Q9UJ14 [extracellular] + pmet_HMR_8769 [cytosol] → (5-L-glutamyl)-L-amino acid [extracellular] + cys-gly [extracellular] | several | - | GGT7 | -
(No4) | 2.4155e-07 prot_P36268 [extracellular] + pmet_HMR_8769 [cytosol] → (5-L-glutamyl)-L-amino acid [extracellular] + cys-gly [extracellular] | several | - | ENSG00000133475 | -
(No5) | pmet_HMR_8769 [cytosol] + 2.4155e-07 prot_Q9BX51 [extracellular] → (5-L-glutamyl)-L-amino acid [extracellular] + cys-gly [extracellular] | several | - | GGTLC1 | -
(No6) | 2.4155e-07 prot_Q6P531 [extracellular] + pmet_HMR_8769 [cytosol] → (5-L-glutamyl)-L-amino acid [extracellular] + cys-gly [extracellular] | several | - | GGT6 | -
(arm) | gamma-glutamyl-cysteine → pmet_HMR_4708 | cytosol | - | GGCT or GGACT | -
(No1) | pmet_HMR_4708 [cytosol] + 1.5179e-05 prot_O75223 [extracellular] → 5-oxoproline [cytosol] + cysteine [cytosol] | several | - | GGCT | -
(No2) | pmet_HMR_4708 [cytosol] + 1.5179e-05 prot_Q9BVM4 [extracellular] → 5-oxoproline [cytosol] + cysteine [cytosol] | several | - | GGACT | -
(No2) | pmet_HMR_4324 [cytosol] + 3.3875e-05 prot_P48507 [extracellular] → ADP [cytosol] + gamma-glutamyl-cysteine [cytosol] + H+ [cytosol] + Pi [cytosol] | several | - | GCLM | -
(No2) | pmet_HMR_4328 [cytosol] + 1.9701e-06 prot_P55786 [extracellular] → cysteine [cytosol] + glycine [cytosol] | several | - | NPEPPS | -
(No3) | pmet_HMR_4328 [cytosol] + 9.1676e-07 prot_P15144 [extracellular] → cysteine [cytosol] + glycine [cytosol] | several | - | ANPEP | -
(No2) | pmet_HMR_4175 [cytosol] + 2.4155e-07 prot_P19440 [extracellular] → cys-gly [cytosol] + glutamate [cytosol] | several | - | GGT1 | -
(No3) | pmet_HMR_4175 [cytosol] + 2.4155e-07 prot_Q9UJ14 [extracellular] → cys-gly [cytosol] + glutamate [cytosol] | several | - | GGT7 | -
(No4) | pmet_HMR_4175 [cytosol] + 2.4155e-07 prot_P36268 [extracellular] → cys-gly [cytosol] + glutamate [cytosol] | several | - | ENSG00000133475 | -
(No5) | pmet_HMR_4175 [cytosol] + 2.4155e-07 prot_Q6P531 [extracellular] → cys-gly [cytosol] + glutamate [cytosol] | several | - | GGT6 | -
(No1) | GSSG [mitochondria] + H+ [mitochondria] + NADH [mitochondria] + 1.3228e-06 prot_P00390 [extracellular] → 2 GSH [mitochondria] + NAD+ [mitochondria] | several | - | GSR | -
(arm) | 2 GSH + H2O2 → pmet_HMR_4121 | mitochondria | - | GPX7 or PRDX1 or PRDX6 or PRDX5 or GPX8 or PRDX3 or GPX4 or PRDX2 or GPX2 or GPX6 or GPX3 or GPX5 or GPX1 | -
(No1) | 4.1459e-07 prot_Q96SL4 [extracellular] + pmet_HMR_4121 [mitochondria] → GSSG [mitochondria] + 2 H2O [mitochondria] | several | - | GPX7 | -
(No2) | 2.9026e-07 prot_Q06830 [extracellular] + pmet_HMR_4121 [mitochondria] → GSSG [mitochondria] + 2 H2O [mitochondria] | several | - | PRDX1 | -
(No3) | 2.9026e-07 prot_P30041 [extracellular] + pmet_HMR_4121 [mitochondria] → GSSG [mitochondria] + 2 H2O [mitochondria] | several | - | PRDX6 | -
(No4) | 2.9026e-07 prot_P30044 [extracellular] + pmet_HMR_4121 [mitochondria] → GSSG [mitochondria] + 2 H2O [mitochondria] | several | - | PRDX5 | -
(No5) | 4.1459e-07 prot_Q8TED1 [extracellular] + pmet_HMR_4121 [mitochondria] → GSSG [mitochondria] + 2 H2O [mitochondria] | several | - | GPX8 | -
(No6) | 2.9026e-07 prot_P30048 [extracellular] + pmet_HMR_4121 [mitochondria] → GSSG [mitochondria] + 2 H2O [mitochondria] | several | - | PRDX3 | -
(No7) | 3.0525e-06 prot_P36969 [extracellular] + pmet_HMR_4121 [mitochondria] → GSSG [mitochondria] + 2 H2O [mitochondria] | several | - | GPX4 | -
(No8) | 2.9026e-07 prot_P32119 [extracellular] + pmet_HMR_4121 [mitochondria] → GSSG [mitochondria] + 2 H2O [mitochondria] | several | - | PRDX2 | -
(No9) | 4.1459e-07 prot_P18283 [extracellular] + pmet_HMR_4121 [mitochondria] → GSSG [mitochondria] + 2 H2O [mitochondria] | several | - | GPX2 | -
(No10) | 4.1459e-07 prot_P59796 [extracellular] + pmet_HMR_4121 [mitochondria] → GSSG [mitochondria] + 2 H2O [mitochondria] | several | - | GPX6 | -
(No11) | 4.1459e-07 prot_P22352 [extracellular] + pmet_HMR_4121 [mitochondria] → GSSG [mitochondria] + 2 H2O [mitochondria] | several | - | GPX3 | -
(No12) | 4.1459e-07 prot_O75715 [extracellular] + pmet_HMR_4121 [mitochondria] → GSSG [mitochondria] + 2 H2O [mitochondria] | several | - | GPX5 | -
(No13) | 4.1459e-07 prot_P07203 [extracellular] + pmet_HMR_4121 [mitochondria] → GSSG [mitochondria] + 2 H2O [mitochondria] | several | - | GPX1 | -
(No1) | formylglutathione [cytosol] + H+ [cytosol] + NADH [cytosol] + 5.4466e-07 prot_P11766 [extracellular] → hydroxymethylglutathione [cytosol] + NAD+ [cytosol] | several | - | ADH5 | -
(reversible) (No1) | hydroxymethylglutathione [cytosol] + NAD+ [cytosol] + 1.5288e-07 prot_P11766 [extracellular] → formylglutathione [cytosol] + H+ [cytosol] + NADH [cytosol] | several | - | ADH5 | -
(No1) | formylglutathione [cytosol] + H2O [cytosol] + 4.9374e-08 prot_P10768 [extracellular] → formate [cytosol] + GSH [cytosol] + H+ [cytosol] | several | - | ESD | -

Genes: GSR, OPLAH, ADH5, ESD, GPX7, PRDX1, PRDX6, PRDX5, GPX8, PRDX3, GPX4, PRDX2, GPX2, GPX6, GPX3, GPX5, GPX1, GGT5, GGT1, GGT7, ENSG00000133475, GGT6, GCLC, GCLM, GSS, LAP3, NPEPPS, ANPEP, GGCT, GGACT, GGTLC1

Subsystem: Glutathione metabolism